A KEGG organism pathway
Organism: Yersinia aleksiciae (Prokaryotes > Bacteria > Enterobacteria > Yersinia)
Projected from a reference pathway through KEGG orthologs, so not all of it need apply to this organism.

Reaction sequence 1:
1) Nitrate => Nitrite. Nitrite + Acceptor + H2O <=> Nitrate + Reduced acceptor (R00798, EC 1.7.99.-). Catalysed by nitrate reductase (cytochrome): ACZ76_03345; nitrate reductase (cytochrome), electron transfer subunit: napB (ACZ76_03340). Alternatively: 2 Ferrocytochrome + Nitrate <=> 2 Ferricytochrome + Nitrite + H2O (R03071, EC 1.9.6.1). Catalysed by nitrate reductase (cytochrome): ACZ76_03345.
2) Nitrite => Ammonia. Ammonia + 3 NAD+ + 2 H2O <=> Nitrite + 3 NADH + 3 H+ (R00787, EC 1.7.1.15). Catalysed by nitrite reductase (NADH) large subunit: ACZ76_07985; nitrite reductase (NADH) small subunit: nirD (ACZ76_07990). Alternatively: Ammonia + 2 H2O + 6 Ferricytochrome c <=> Nitrite + 6 Ferrocytochrome c + 6 H+ (R05712, EC 1.7.2.2). Catalysed by nitrite reductase (cytochrome c-552): nrfA (ACZ76_16825).

The pathway described above: Nitrogen cycle - Yersinia aleksiciae
KEGG pathway yak01310
Class: Pathway map

This map is essentially the same as map00910 Nitrogen metabolism, but an emphasis here is how chemical compounds are transformed as a biogeochemical cycle and how different microorganisms are involved in specific transformation processes represented by KEGG module M numbers. They include: nitrogen fixation of converting atmospheric nitrogen to ammonia by diazotrophs, such as Rhizobium and Klebsiella, nitrification or oxidation of ammonia to nitrite and nitrate by denitrifying bacteria, such as Nitrosospira, denitrification or reduction of nitrate ultimately to molecular nitrogen by denitrifying bacteria, such as Pseudomonas, dissimilatory nitrate reduction from nitrate to ammonia by many bacteria including Enterobacteria, and annamox or anaerobic ammonium oxidation for conversion of nitrite and ammonium ion directly to molecular nitrogen by certain Planctomycetota. In the nitrogen cycle, eukaryotes are involved only in the energy-consuming assimilatory nitrate reduction. More details of organism groups responsible for each transformation step can be viewed from Taxonomy mapping.

Modules complete in this genome:
Dissimilatory nitrate reduction, nitrate => ammonia (M00530)
